# De Novo Triacylglycerol Biosynthesis TG(i-20:0/22:0/22:0) (SMP0163959, PW165628)

Organism: Bos taurus
Category: Metabolite Pathway / Metabolic
Propagated by homology from SMP0040167

## Summary
A triglyceride (TG, triacylglycerol, TAG, or triacylglyceride) is an ester derived from glycerol and three fatty acids. Triglycerides are the main constituents of body fat in humans and other animals, as well as vegetable fat. They are also present in the blood to enable the bidirectional transference of adipose fat and blood glucose from the liver, and are a major component of human skin oils. (Wikipedia) De novo biosynthesis of triglycerides is also known as the phosphatidic acid pathway, and it is mainly associated with the liver and adipose tissue. All membrane-localized enzymes are coloured dark green in the image. First, dihydroxyacetone phosphate (or glycerone phosphate) from glycolysis is used by the cytosolic enzyme glycerol-3-phosphate dehydrogenase [NAD(+)] to synthesize sn-glycerol 3-phosphate. Second, the mitochondrial outer membrane enzyme glycerol-3-phosphate acyltransferase esterifies an acyl-group to the sn-1 position of sn-glycerol 3-phosphate to form 1-acyl-sn-glycerol 3-phosphate (lysophosphatidic acid or LPA). The next three steps are localized to the endoplasmic reticulum membrane. The enzyme 1-acyl-sn-glycerol-3-phosphate acyltransferase converts LPA into phosphatidic acid (1,2-diacyl-sn-glycerol 3-phosphate) by esterifying an acyl-group to the sn-2 position of the glycerol backbone. Next, magnesium-dependent phosphatidate phosphatase catalyzes the conversion of phosphatidic acid into diacylglycerol. Last, the enzyme diacylglycerol O-acyltransferase synthesizes triacylglycerol from diacylglycerol and a fatty acyl-CoA.

## Reactions among these elements
1. Dihydroxyacetone phosphate + NADH => Glycerol 3-phosphate + NAD; catalysed by Glycerol-3-phosphate dehydrogenase [NAD(+)], cytoplasmic (GPD1)
2. Isoeicosanoyl-CoA + Glycerol 3-phosphate => Coenzyme A + LysoPA(i-20:0/0:0); catalysed by Glycerol-3-phosphate acyltransferase (GNPAT)
3. LysoPA(i-20:0/0:0) + Docosanoyl-CoA => Coenzyme A + PA(i-20:0/22:0); catalysed by 1-Acyl-sn-glycerol-3-phosphate acyltransferase
4. PA(i-20:0/22:0) + Water => DG(i-20:0/22:0/0:0) + Phosphate; catalysed by Phosphatidate phosphatase
5. DG(i-20:0/22:0/0:0) + Docosanoyl-CoA => TG(i-20:0/22:0/22:0) + Coenzyme A; catalysed by Diacylglycerol O-acyltransferase

## Proteins
Glycerol-3-phosphate dehydrogenase [NAD(+)], cytoplasmic (GPD1, Q5EA88)

## Metabolites
Coenzyme A; DG(i-20:0/22:0/0:0); Dihydroxyacetone phosphate; Docosanoyl-CoA; Glycerol 3-phosphate; Hydrogen Ion; Isoeicosanoyl-CoA; LysoPA(i-20:0/0:0); NAD; NADH; PA(i-20:0/22:0); Phosphate; TG(i-20:0/22:0/22:0); Water

## References
PMID 16305752, PMID 16276094, PMID 11860120, PMID 19393038, PMID 11827942, PMID 12077321